formaldehyde assimilation III (dihydroxyacetone cycle) in an organism or community that the file does not name
Subsystem of L_lactis_310 (DriesClose/Validation-PaRMMoSaHN), a genome-scale metabolic model of an organism or community that the file does not name. It holds 27 reactions and 9 genes.

reaction | equation | compartment | EC | gene rule | PMID
rxn00549_c0: D-Fructose-1,6-bisphosphate 1-phosphohydrolase | H2O + D-fructose-1,6-bisphosphate -> Phosphate + D-fructose-6-phosphate | cytosol | 3.1.3.11 | MAHDIM_01905 | -
rxn00785_c0: D-Fructose 6-phosphate:D-glyceraldehyde-3-phosphate glycolaldehyde transferase | D-fructose-6-phosphate + Glyceraldehyde3-phosphate <-> D-Erythrose4-phosphate + D-Xylulose5-phosphate | cytosol | 2.2.1.1 | MAHDIM_09155 | -
rxn01048_c0: D-Xylulose-5-phosphate:formaldehyde glycolaldehydetransferase | D-Xylulose5-phosphate + Formaldehyde -> Glycerone + Glyceraldehyde3-phosphate | cytosol | 2.2.1.3 | MAHDIM_09155 | -
rxn00747_c0: D-glyceraldehyde-3-phosphate aldose-ketose-isomerase | Glyceraldehyde3-phosphate <-> Glycerone-phosphate | cytosol | 5.3.1.1 | MAHDIM_06465 | -
rxn00786_c0: D-fructose-1,6-bisphosphate D-glyceraldehyde-3-phosphate-lyase (glycerone-phosphate-forming) | D-fructose-1,6-bisphosphate <-> Glycerone-phosphate + Glyceraldehyde3-phosphate | cytosol | 4.1.2.13, 4.1.2.7 | MAHDIM_11065 | -
rxn01334_c0: Sedoheptulose 1,7-bisphosphate D-glyceraldehyde-3-phosphate-lyase | Sedoheptulose 1,7-bisphosphate <-> D-Erythrose4-phosphate + Glycerone-phosphate | cytosol | 4.1.2.13, 4.1.2.7 | MAHDIM_11065 | -
rxn01870_c0: D-Fructose 1-phosphate D-glyceraldehyde-3-phosphate-lyase | D-fructose-1-phosphate <-> Glycerone-phosphate + D-Glyceraldehyde | cytosol | 4.1.2.13, 4.1.2.7 | MAHDIM_11065 | -
rxn15116_c0: beta-D-fructose-1,6-bisphosphate D-glyceraldehyde-3-phosphate-lyase (glycerone-phosphate-forming) | 1,6-di-O-phosphonato-beta-D-fructofuranose <-> Glycerone-phosphate + Glyceraldehyde3-phosphate | cytosol | 4.1.2.13, 4.1.2.7 | MAHDIM_11065 | -
rxn00781_c0: D-Glyceraldehyde-3-phosphate:NAD+ oxidoreductase(phosphorylating) | Phosphate + NAD + Glyceraldehyde3-phosphate <-> H+ + NADH + 1,3-Bisphospho-D-glycerate | cytosol | 1.2.1.12 | MAHDIM_03160 or MAHDIM_12715 | -
rxn01100_c0: ATP:3-phospho-D-glycerate 1-phosphotransferase | 3-Phosphoglycerate + ATP <-> ADP + 1,3-Bisphospho-D-glycerate | cytosol | 2.7.2.3 | MAHDIM_01840 | -
rxn01200_c0: Sedoheptulose-7-phosphate:D-glyceraldehyde-3-phosphate glycolaldehyde transferase | Glyceraldehyde3-phosphate + Sedoheptulose7-phosphate <-> ribose-5-phosphate + D-Xylulose5-phosphate | cytosol | 2.2.1.1 | MAHDIM_09155 | -
rxn00777_c0: D-ribose-5-phosphate aldose-ketose-isomerase | ribose-5-phosphate <-> D-Ribulose5-phosphate | cytosol | 5.3.1.6 | MAHDIM_12650 | -
rxn01116_c0: D-Ribulose-5-phosphate 3-epimerase | D-Ribulose5-phosphate <-> D-Xylulose5-phosphate | cytosol | 5.1.3.1 | MAHDIM_11200 | -
rxn04676_c0: D-xylulose-5-phosphate:thiamin diphosphate glycolaldehydetransferase | TPP + D-Xylulose5-phosphate <-> Glyceraldehyde3-phosphate + 2-(1,2-Dihydroxyethyl)-TPP | cytosol | 2.2.1.1 | MAHDIM_09155 | -
rxn01333_c0: sedoheptulose-7-phosphate:D-glyceraldehyde-3-phosphate glyceronetransferase | Glyceraldehyde3-phosphate + Sedoheptulose7-phosphate <-> D-fructose-6-phosphate + D-Erythrose4-phosphate | cytosol | 2.2.1.2 | - | -
rxn15271_c0: beta-D-Fructose 6-phosphate:D-glyceraldehyde-3-phosphate glycolaldehyde transferase | Glyceraldehyde3-phosphate + 6-O-phosphonato-beta-D-fructofuranose <-> D-Erythrose4-phosphate + D-Xylulose5-phosphate | cytosol | 2.2.1.1 | MAHDIM_09155 | -
rxn15228_c0: Sedoheptulose-7-phosphate:D-glyceraldehyde-3-phosphate glycolaldehyde transferase | Glyceraldehyde3-phosphate + Sedoheptulose7-phosphate <-> D-Xylulose5-phosphate + alpha-D-Ribose 5-phosphate | cytosol | 2.2.1.1 | MAHDIM_09155 | -
rxn15114_c0: D-ribose-5-phosphate aldose-ketose-isomerase | alpha-D-Ribose 5-phosphate <-> D-Ribulose5-phosphate | cytosol | 5.3.1.6 | MAHDIM_12650 | -
rxn15630_c0: sedoheptulose-7-phosphate:D-glyceraldehyde-3-phosphate glycolaldehydetransferase | Aminofructose 6-phosphate + alpha-D-Ribose 5-phosphate <-> Sedoheptulose7-phosphate + Iminoerythrose 4-phosphate | cytosol | 2.2.1.1 | MAHDIM_09155 | -
rxn04443_c0: sedoheptulose-7-phosphate:D-glyceraldehyde-3-phosphate glycolaldehydetransferase | ribose-5-phosphate + Aminofructose 6-phosphate <-> Sedoheptulose7-phosphate + Iminoerythrose 4-phosphate | cytosol | 2.2.1.1 | MAHDIM_09155 | -
rxn04678_c0: D-Sedoheptulose-7-phosphate:thiamin diphosphate glycolaldehydetransferase | TPP + Sedoheptulose7-phosphate <-> ribose-5-phosphate + 2-(1,2-Dihydroxyethyl)-TPP | cytosol | 2.2.1.1 | MAHDIM_09155 | -
rxn04677_c0: alpha,beta-Dihydroxyethyl-TPP:formaldehyde glycolaldehydetransferase | Formaldehyde + 2-(1,2-Dihydroxyethyl)-TPP -> TPP + Glycerone | cytosol | 2.2.1.3 | MAHDIM_09155 | -
rxn15640_c0: D-Sedoheptulose-7-phosphate:thiamin diphosphate glycolaldehydetransferase | TPP + Sedoheptulose7-phosphate <-> 2-(1,2-Dihydroxyethyl)-TPP + alpha-D-Ribose 5-phosphate | cytosol | 2.2.1.1 | MAHDIM_09155 | -
rxn00744_c0: ATP:glycerone phosphotransferase | ATP + Glycerone -> H+ + ADP + Glycerone-phosphate | cytosol | 2.7.1.29 | - | -
rxn15494_c0: beta-D-Fructose 1,6-bisphosphate 1-phosphohydrolase | H2O + 1,6-di-O-phosphonato-beta-D-fructofuranose -> Phosphate + 6-O-phosphonato-beta-D-fructofuranose | cytosol | 3.1.3.11 | MAHDIM_01905 | -
rxn33589_c0: Fructose-bisphosphatase | H2O + 1,6-di-O-phosphonato-beta-D-fructofuranose -> Phosphate + D-fructose-6-phosphate | cytosol | 3.1.3.11 | MAHDIM_01905 | -
rxn33862_c0: Ribulose Phosphate 3 Epimerase | L-ribulose-5-phosphate <-> L-Xylulose 5-phosphate | cytosol | 5.1.3.1 | MAHDIM_11200 | -